Cardiolipin Biosynthesis CL(14:0/18:0/18:1(11Z)/20:4(8Z,11Z,14Z,17Z)) (SMP0083021, PW084039)

Organism: Caenorhabditis elegans
Category: Metabolic

Summary:
Cardiolipin (CL) is an important component of the inner mitochondrial membrane where it constitutes about 20% of the total lipid composition. It is essential for the optimal function of numerous enzymes that are involved in mitochondrial energy metabolism (Wikipedia). Cardiolipin biosynthesis occurs mainly in the mitochondria, but there also exists an alternative synthesis route for CDP-diacylglycerol that takes place in the endoplasmic reticulum. This second route may supplement this pathway. All membrane-localized enzymes are coloured dark green in the image. First, dihydroxyacetone phosphate (or glycerone phosphate) from glycolysis is used by the cytosolic enzyme glycerol-3-phosphate dehydrogenase [NAD(+)] to synthesize sn-glycerol 3-phosphate. Second, the mitochondrial outer membrane enzyme glycerol-3-phosphate acyltransferase esterifies an acyl-group to the sn-1 position of sn-glycerol 3-phosphate to form 1-acyl-sn-glycerol 3-phosphate (lysophosphatidic acid or LPA). Third, the enzyme 1-acyl-sn-glycerol-3-phosphate acyltransferase converts LPA into phosphatidic acid (PA or 1,2-diacyl-sn-glycerol 3-phosphate) by esterifying an acyl-group to the sn-2 position of the glycerol backbone. PA is then transferred to the inner mitochondrial membrane to continue cardiolipin synthesis. Fourth, magnesium-dependent phosphatidate cytidylyltransferase catalyzes the conversion of PA into CDP-diacylglycerol. Fifth, CDP-diacylglycerol--glycerol-3-phosphate 3-phosphatidyltransferase synthesizes phosphatidylglycerophosphate (PGP). Sixth, phosphatidylglycerophosphatase and protein-tyrosine phosphatase dephosphorylates PGP to form phosphatidylglycerol (PG). Last, cardiolipin synthase catalyzes the synthesis of cardiolipin by transferring a phosphatidyl group from a second CDP-diacylglycerol to PG.

Reactions:
1. NADH + Dihydroxyacetone phosphate + Hydrogen Ion => NAD + Glycerol 3-phosphate; catalyst: Glycerol-3-phosphate dehydrogenase [NAD(+)], cytoplasmic (gpdh-2)
2. Tetradecanoyl-CoA + Glycerol 3-phosphate => Coenzyme A + LPA(14:0/0:0); catalyst: Probable glycerol-3-phosphate acyltransferase, mitochondrial (acl-6)
3. Stearoyl-CoA + LPA(14:0/0:0) => Coenzyme A + PA(14:0/18:0); catalyst: Putative 1-acyl-sn-glycerol-3-phosphate acyltransferase acl-1 (acl-1)
4. Transport: PA(14:0/18:0) [Mitochondrial Outer Membrane] => PA(14:0/18:0) [Mitochondrial Inner Membrane]
5. Cytidine triphosphate + PA(14:0/18:0) => CDP-DG(14:0/18:0) + Pyrophosphate; catalyst: Phosphatidate cytidylyltransferase (cdgs-1); EC 2.7.7.41
6. CDP-DG(14:0/18:0) + Glycerol 3-phosphate => Cytidine monophosphate + PGP(14:0/18:0); catalyst: CDP-diacylglycerol--glycerol-3-phosphate 3-phosphatidyltransferase (pgs-1); EC 2.7.8.5
7. Water + PGP(14:0/18:0) => PG(14:0/18:0) + Phosphate; catalyst: Uncharacterized protein (F13D11.3)
8. CDP-DG(18:1(11Z)/20:4(8Z,11Z,14Z,17Z)) + PG(14:0/18:0) => Cytidine monophosphate + CL(14:0/18:0/18:1(11Z)/20:4(8Z,11Z,14Z,17Z)); catalyst: Probable cardiolipin synthase (CMP-forming) (crls-1)

Linked pathways:
Glycolysis via Dihydroxyacetone phosphate

Proteins:
Probable glycerol-3-phosphate dehydrogenase 2 (gpdh-2, P34517); Probable cardiolipin synthase (CMP-forming) (crls-1, O01916); Uncharacterized protein (F13D11.3, Q19388); CDP-diacylglycerol--glycerol-3-phosphate 3-phosphatidyltransferase (pgs-1, Q9BL79); Phosphatidate cytidylyltransferase (cdgs-1, P53439); Putative 1-acyl-sn-glycerol-3-phosphate acyltransferase acl-1 (acl-1, Q93841); Probable glycerol-3-phosphate acyltransferase, mitochondrial (acl-6, Q22949)

Metabolites:
CDP-DG(14:0/18:0); CDP-DG(18:1(11Z)/20:4(8Z,11Z,14Z,17Z)); CL(14:0/18:0/18:1(11Z)/20:4(8Z,11Z,14Z,17Z)); Coenzyme A; Cytidine monophosphate; Cytidine triphosphate; Dihydroxyacetone phosphate; Glycerol 3-phosphate; Hydrogen Ion; LPA(14:0/0:0); NAD; NADH; PA(14:0/18:0); PG(14:0/18:0); PGP(14:0/18:0); Phosphate; Pyrophosphate; Stearoyl-CoA; Tetradecanoyl-CoA; Water